Pseudomonas_aeruginosa_T63266_SEED_model (liaochen1988/Source_code_for_Pseudomonas_Metabolomics_Paper): Pantothenate and CoA biosynthesis
Organism: Pseudomonas aeruginosa
13 reactions and 13 genes.
The model file names no subsystems; reactions are grouped by the subsystem or pathway that their identifiers have in BiGG, VMH, KEGG or MetaCyc, so a group may be only a fragment of its pathway.

reaction | equation | compartment | EC | gene rule | PMID
pantetheine amidohydrolase | H2O + Pantetheine <-> PAN + Cysteamine | cytosol_0 | 3.5.1.92 | fig|287.6635.peg.4553 | -
ATP:pantothenate 4'-phosphotransferase | ATP + PAN <-> ADP + H+ + 4-phosphopantothenate | cytosol_0 | 2.7.1.33 | fig|287.6635.peg.697 | -
4 Phosphopantothenate L cysteine ligase | CTP + L-Cysteine + 4-phosphopantothenate -> PPi + CMP + 2 H+ + (R)-4'-Phosphopantothenoyl-L-cysteine | cytosol_0 | 6.3.2.5 | fig|287.6635.peg.5866 | -
N-[(R)-4'-Phosphopantothenoyl]-L-cysteine carboxy-lyase | H+ + (R)-4'-Phosphopantothenoyl-L-cysteine -> CO2 + Phosphopantetheine | cytosol_0 | 4.1.1.36 | fig|287.6635.peg.5866 and fig|287.6635.peg.5866 | -
ATP:pantetheine-4'-phosphate adenylyltransferase | ATP + Phosphopantetheine <-> PPi + Dephospho-CoA | cytosol_0 | 2.7.7.3 | fig|287.6635.peg.388 | -
ATP:dephospho-CoA 3'-phosphotransferase | ATP + Dephospho-CoA -> ADP + CoA + H+ | cytosol_0 | 2.7.1.24 | fig|287.6635.peg.5015 | -
4 Phosphopantothenate L cysteine ligase | ATP + L-Cysteine + 4-phosphopantothenate -> PPi + AMP + 2 H+ + (R)-4'-Phosphopantothenoyl-L-cysteine | cytosol_0 | 6.3.2.5, 6.3.2.51 | fig|287.6635.peg.5866 | -
Pantoate NADP 2 oxidoreductase | NADP + Pantoate <-> NADPH + H+ + 2-Dehydropantoate | cytosol_0 | 1.1.1.169 | (fig|287.6635.peg.4904 or fig|287.6635.peg.3513) or (fig|287.6635.peg.4904 or fig|287.6635.peg.3513) | -
5 10 Methylenetetrahydrofolate 3 methyl 2 oxobutanoate hydroxymethyltransferase | H2O + 3-Methyl-2-oxobutanoate + 5-10-Methylenetetrahydrofolate <-> Tetrahydrofolate + 2-Dehydropantoate | cytosol_0 | 2.1.2.11 | (fig|287.6635.peg.3672 or fig|287.6635.peg.5247) or fig|287.6635.peg.5377 | -
2,3-Dihydroxy-3-methylbutanoate:NADP+ oxidoreductase (isomerizing) | H+ + NADPH + ALCTT -> NADP + 2,3-Dihydroxy-isovalerate | cytosol_0 | 1.1.1.86 | unknown gene | -
2,3-Dihydroxy-3-methylbutanoate hydro-lyase | 2,3-Dihydroxy-isovalerate -> H2O + 3-Methyl-2-oxobutanoate | cytosol_0 | 4.2.1.9 | fig|287.6635.peg.378 | -
[Acyl-carrier-protein] 4'-pantetheine-phosphohydrolase | H2O + ACP -> 2 H+ + Phosphopantetheine + apo-ACP | cytosol_0 | 3.1.4.14 | fig|287.6635.peg.4859 | -
CoA:apo-[acyl-carrier-protein] pantetheinephosphotransferase | CoA + apo-ACP <-> Adenosine 3-5-bisphosphate + ACP | cytosol_0 | 2.7.8.-, 2.7.8.7 | fig|287.6635.peg.4101 | -